Degradation of aromatic compounds - Granulosicoccus antarcticus
KEGG pathway gai01220
Organism: Granulosicoccus antarcticus (Prokaryotes > Bacteria > other Gammaproteobacteria > Granulosicoccus)
Derived from the reference map by orthology, which does not show that the pathway is active here.
Class: Pathway map

Homoprotocatechuate degradation, homoprotocatechuate => 2-oxohept-3-enedioate (module M00533, partly present)
1. 3,4-Dihydroxyphenylacetate => 2-Hydroxy-5-carboxymethylmuconate semialdehyde. 3,4-Dihydroxyphenylacetate + Oxygen <=> 2-Hydroxy-5-carboxymethylmuconate semialdehyde (R03303, EC 1.13.11.15). Catalysed by 3,4-dihydroxyphenylacetate 2,3-dioxygenase: hpcB (IMCC3135_16375).
2. 2-Hydroxy-5-carboxymethylmuconate semialdehyde => 5-Carboxymethyl-2-hydroxymuconate. 2-Hydroxy-5-carboxymethylmuconate semialdehyde + NAD+ + H2O <=> 5-Carboxymethyl-2-hydroxymuconate + NADH + H+ (R04418, EC 1.2.1.60). Catalysed by 5-carboxymethyl-2-hydroxymuconic-semialdehyde dehydrogenase: amnC (IMCC3135_16370).
3. 5-Carboxymethyl-2-hydroxymuconate <=> 5-Carboxy-2-oxohept-3-enedioate (R04379, EC 5.3.3.10). Catalysed by 5-carboxymethyl-2-hydroxymuconate isomerase: hpcD (IMCC3135_16365).
4. 5-Carboxy-2-oxohept-3-enedioate => 2-Hydroxyhepta-2,4-dienedioate. Reaction R04380. No gene is listed for this step.
5. 2-Hydroxyhepta-2,4-dienedioate => 2-Oxohept-3-enedioate. Reaction R04134. No gene is listed for this step.

Further reactions
trans-Cinnamate => cis-3-(3-Carboxyethenyl)-3,5-cyclohexadiene-1,2-diol. trans-Cinnamate + Oxygen + NADH + H+ <=> cis-3-(3-Carboxyethenyl)-3,5-cyclohexadiene-1,2-diol + NAD+ (R06783, EC 1.14.12.19). Catalysed by 3-phenylpropionate/trans-cinnamate dioxygenase ferredoxin reductase component: thcD_1 (IMCC3135_09320), thcD_2 (IMCC3135_19405), thcD_3 (IMCC3135_21415); 3-phenylpropionate/trans-cinnamate dioxygenase ferredoxin component: todB (IMCC3135_07065), ndoA (IMCC3135_09340).
trans-3-Hydroxycinnamate => trans-2,3-Dihydroxycinnamate. trans-3-Hydroxycinnamate + Oxygen + NADH + H+ <=> trans-2,3-Dihydroxycinnamate + H2O + NAD+ (R06787, EC 1.14.13.127). Catalysed by 3-(3-hydroxy-phenyl)propionate hydroxylase: mhpA (IMCC3135_20595).
4-Methylbenzyl alcohol => p-Tolualdehyde. 4-Methylbenzyl alcohol + NAD+ <=> p-Tolualdehyde + NADH + H+ (R05282, EC 1.1.1.90). Catalysed by aryl-alcohol dehydrogenase: xylB_2 (IMCC3135_16810).
2-Methylbenzyl alcohol => 2-Methylbenzaldehyde. 2-Methylbenzyl alcohol + NAD+ <=> 2-Methylbenzaldehyde + NADH + H+ (R05348, EC 1.1.1.90). Catalysed by aryl-alcohol dehydrogenase: xylB_2.
3-Methylbenzyl alcohol => 3-Methylbenzaldehyde. 3-Methylbenzyl alcohol + NAD+ <=> 3-Methylbenzaldehyde + NADH + H+ (R05347, EC 1.1.1.90). Catalysed by aryl-alcohol dehydrogenase: xylB_2.
2-Oxo-2,3-dihydrofuran-5-acetate => 3-Oxoadipate. 2-Oxo-2,3-dihydrofuran-5-acetate + H2O <=> 3-Oxoadipate (R02991, EC 3.1.1.24). Catalysed by 3-oxoadipate enol-lactonase: catD_1 (IMCC3135_13270), catD_2 (IMCC3135_15595).
Benzyl alcohol => Benzaldehyde. Benzyl alcohol + NAD+ <=> Benzaldehyde + NADH + H+ (R01763, EC 1.1.1.90). Catalysed by aryl-alcohol dehydrogenase: xylB_2.
3,4-Dihydroxybenzoate => 3-Carboxy-cis,cis-muconate. 3,4-Dihydroxybenzoate + Oxygen <=> 3-Carboxy-cis,cis-muconate (R01631, EC 1.13.11.3). Catalysed by protocatechuate 3,4-dioxygenase, alpha subunit: pcaG (IMCC3135_15610); protocatechuate 3,4-dioxygenase, beta subunit: pcaH (IMCC3135_15605).
3-Carboxy-cis,cis-muconate => 2-Carboxy-2,5-dihydro-5-oxofuran-2-acetate. 2-Carboxy-2,5-dihydro-5-oxofuran-2-acetate <=> 3-Carboxy-cis,cis-muconate (R03307, EC 5.5.1.2). Catalysed by 3-carboxy-cis,cis-muconate cycloisomerase: pcaB (IMCC3135_15580).
2-Carboxy-2,5-dihydro-5-oxofuran-2-acetate => 2-Oxo-2,3-dihydrofuran-5-acetate. 2-Carboxy-2,5-dihydro-5-oxofuran-2-acetate <=> 2-Oxo-2,3-dihydrofuran-5-acetate + CO2 (R03470, EC 4.1.1.44). Catalysed by 4-carboxymuconolactone decarboxylase: IMCC3135_15600.
4-Hydroxybenzoate => 3,4-Dihydroxybenzoate. 4-Hydroxybenzoate + Oxygen + NADPH + H+ <=> 3,4-Dihydroxybenzoate + NADP+ + H2O (R01298, EC 1.14.13.2). Catalysed by p-hydroxybenzoate 3-monooxygenase: pobA (IMCC3135_15590).
Phenol => 4-Hydroxybenzoate. 4-Hydroxybenzoate <=> Phenol + CO2 (R01238, EC 4.1.1.61). Catalysed by flavin prenyltransferase: ubiX (IMCC3135_11600).
epsilon-Caprolactone => 6-Hydroxyhexanoic acid. epsilon-Caprolactone + H2O <=> 6-Hydroxyhexanoic acid (R03751, EC 3.1.1.17). Catalysed by gluconolactonase: gnl_1 (IMCC3135_00795), gnl_2 (IMCC3135_09610), gnl_3 (IMCC3135_20930).
3-(3-Hydroxyphenyl)propanoic acid => 3-(2,3-Dihydroxyphenyl)propanoate. 3-(3-Hydroxyphenyl)propanoic acid + Oxygen + NADH + H+ <=> 3-(2,3-Dihydroxyphenyl)propanoate + H2O + NAD+ (R06786, EC 1.14.13.127). Catalysed by 3-(3-hydroxy-phenyl)propionate hydroxylase: mhpA.
Phenylpropanoate => cis-3-(Carboxy-ethyl)-3,5-cyclo-hexadiene-1,2-diol. Phenylpropanoate + Oxygen + NADH + H+ <=> cis-3-(Carboxy-ethyl)-3,5-cyclo-hexadiene-1,2-diol + NAD+ (R06782, EC 1.14.12.19). Catalysed by 3-phenylpropionate/trans-cinnamate dioxygenase ferredoxin reductase component: thcD_1, thcD_2, thcD_3; 3-phenylpropionate/trans-cinnamate dioxygenase ferredoxin component: todB, ndoA.
1-Hydroxymethylnaphthalene => 1-Naphthaldehyde. 1-Hydroxymethylnaphthalene + NAD+ <=> 1-Naphthaldehyde + NADH + H+ (R06917, EC 1.1.1.1). Catalysed by S-(hydroxymethyl)glutathione dehydrogenase / alcohol dehydrogenase: flhA_2 (IMCC3135_23765); alcohol dehydrogenase, propanol-preferring: IMCC3135_32635.
(2-Naphthyl)methanol => 2-Naphthaldehyde. (2-Naphthyl)methanol + NAD+ <=> 2-Naphthaldehyde + NADH + H+ (R06927, EC 1.1.1.1). Catalysed by S-(hydroxymethyl)glutathione dehydrogenase / alcohol dehydrogenase: flhA_2; alcohol dehydrogenase, propanol-preferring: IMCC3135_32635.
